Pyrimidine synthesis in Bacillus cereus AH187 (F4810/72)
Subsystem of AGORA 1.03 Bacillus cereus AH187 (F4810/72), a genome-scale metabolic model of Bacillus cereus AH187 (F4810/72). It holds 25 reactions and 20 genes.

reaction | equation | compartment | EC | gene rule | PMID
Carbamoyl-Phosphate Synthase (Glutamine-Hydrolysing) | 2 ATP + L-glutamine + H2O + Bicarbonate => 2 ADP + Carbamoyl phosphate + L-glutamate(1-) + 2 H+ + phosphate | cytosol | 6.3.5.5 | 6666666.58844.peg.4101 and 6666666.58844.peg.4102 | -
aspartate carbamoyltransferase | L-aspartate(1-) + Carbamoyl phosphate => N-Carbamoyl-L-aspartate + H+ + phosphate | cytosol | 2.1.3.2 | 6666666.58844.peg.4104 | -
Dihydroorotase | (S)-dihydroorotate + H2O <=> N-Carbamoyl-L-aspartate + H+ | cytosol | 3.5.2.3 | 6666666.58844.peg.4103 | -
CTP Synthase (Glutamine) | ATP + L-glutamine + H2O + UTP => ADP + CTP + L-glutamate(1-) + 2 H+ + phosphate | cytosol | 6.3.4.2 | 6666666.58844.peg.5641 | -
dihydoorotic acid dehydrogenase (quinone8) | (S)-dihydroorotate + Ubiquinone-8 => Orotate + Ubiquinol-8 | cytosol | - | 6666666.58844.peg.4100 and 6666666.58844.peg.4099 | -
Orotidine-5-phosphate pyrophosphate phosphoribosyltransferase | Orotate + 5-Phospho-alpha-D-ribose 1-diphosphate => Orotidine 5-phosphate + Diphosphate | cytosol | - | 6666666.58844.peg.4097 or 6666666.58844.peg.977 | -
Orotidine-5-Phosphate Decarboxylase | H+ + Orotidine 5-phosphate => CO2 + UMP | cytosol | 4.1.1.23 | 6666666.58844.peg.4098 | -
dihydroorotic acid (menaquinone-8) | (S)-dihydroorotate + Menaquinone 8 => Menaquinol 8 + Orotate | cytosol | - | 6666666.58844.peg.4099 and 6666666.58844.peg.4100 | -
Fumarate dependent DHORD | (S)-dihydroorotate + Fumarate => Orotate + Succinate | cytosol | 1.3.98.1 | - | -
(S)-Dihydroorotateoxygen oxidoreductase | (S)-dihydroorotate + O2 => Hydrogen peroxide + Orotate | cytosol | 1.3.99.11 | 6666666.58844.peg.4100 and 6666666.58844.peg.4099 | -
Uridine Kinase (ATP:Uridine) | ATP + Uridine => ADP + H+ + UMP | cytosol | 2.7.1.213, 2.7.1.48 | (6666666.58844.peg.3224 or 6666666.58844.peg.3275) or 6666666.58844.peg.4670 | -
cytidine kinase (dCTP:Cytidine) | Cytidine + dCTP => CMP + dCDP + H+ | cytosol | - | 6666666.58844.peg.4670 | -
cytidine kinase (dUTP:Cytidine) | Cytidine + dUTP => CMP + dUDP + H+ | cytosol | - | 6666666.58844.peg.4670 | -
cytidine kinase (dATP:Cytidine) | Cytidine + dATP => CMP + dADP + H+ | cytosol | - | 6666666.58844.peg.4670 | -
cytidine kinase (dGTP:Cytidine) | Cytidine + dGTP => CMP + dGDP + H+ | cytosol | - | 6666666.58844.peg.4670 | -
cytidine kinase (dTTP:Cytidine) | Cytidine + dTTP => CMP + dTDP + H+ | cytosol | - | 6666666.58844.peg.4670 | -
uridine kinase (GTP:Uridine) | GTP + Uridine => GDP + H+ + UMP | cytosol | 2.7.1.48 | (6666666.58844.peg.3224 or 6666666.58844.peg.3275) or 6666666.58844.peg.4670 | -
Urik3 | ITP(3-) + Uridine => H+ + IDP(3-) + UMP | cytosol | 2.7.1.48 | (6666666.58844.peg.3224 or 6666666.58844.peg.3275) or 6666666.58844.peg.4670 | -
uridine kinase (UTP:Uridine) | Uridine + UTP => H+ + UDP + UMP | cytosol | - | 6666666.58844.peg.4670 | -
uridine kinase (dCTP:Uridine) | dCTP + Uridine => dCDP + H+ + UMP | cytosol | - | 6666666.58844.peg.4670 | -
uridine kinase (dUTP:Uridine) | dUTP + Uridine => dUDP + H+ + UMP | cytosol | - | 6666666.58844.peg.4670 | -
uridine kinase (dATP:Uridine) | dATP + Uridine => dADP + H+ + UMP | cytosol | - | 6666666.58844.peg.4670 | -
uridine kinase (dGTP:Uridine) | dGTP + Uridine => dGDP + H+ + UMP | cytosol | - | 6666666.58844.peg.4670 | -
uridine kinase (dTTP:Uridine) | dTTP + Uridine => dTDP + H+ + UMP | cytosol | - | 6666666.58844.peg.4670 | -
yUMP synthetase | alpha-D-Ribose 5-phosphate + uracil <=> H2O + Pseudouridine 5-phosphate | cytosol | - | ((6666666.58844.peg.472 or 6666666.58844.peg.787 or 6666666.58844.peg.4833) and 6666666.58844.peg.4024) or (6666666.58844.peg.4994 and 6666666.58844.peg.4108 and 6666666.58844.peg.1826) | -